Streptomycin biosynthesis in Streptococcus intermedius B196
Subsystem of KBase model GCF_000463355.1, a genome-scale metabolic model of Streptococcus intermedius B196. It holds 6 reactions and 7 genes.
The model file names no subsystems; reactions are grouped by the subsystem or pathway that their identifiers have in BiGG, VMH, KEGG or MetaCyc, so a group may be only a fragment of its pathway.

1. dTTP:alpha-D-glucose-1-phosphate thymidylyltransferase (rxn01675_c0), EC 2.7.7.24
   Glucose-1-phosphate + TTP ⇌ PPi + dTDPglucose  (cytosol)
   Genes: SIR_RS14525
   KEGG R02328

2. dTDPglucose 4,6-hydro-lyase (rxn01997_c0), EC 4.2.1.46
   dTDPglucose → H2O + dTDP-4-oxo-6-deoxy-D-glucose  (cytosol)
   Genes: SIR_RS14515 and SIR_RS18815
   KEGG R06513

3. dTDP-4-dehydro-6-deoxy-D-glucose 3,5-epimerase (rxn02000_c0), EC 5.1.3.13
   dTDP-4-oxo-6-deoxy-D-glucose ⇌ dTDP-4-oxo-L-rhamnose  (cytosol)
   Genes: SIR_RS14520
   KEGG R06514

4. dTDP-6-deoxy-L-mannose:NADP+ 4-oxidoreductase (rxn02003_c0), EC 1.1.1.133
   NADP + dTDP-rhamnose ⇌ NADPH + H+ + dTDP-4-oxo-L-rhamnose  (cytosol)
   Genes: SIR_RS14615
   KEGG R02777

5. 1D-myo-Inositol 3-phosphate phosphohydrolase (rxn00883_c0), EC 3.1.3.25
   H2O + Inositol 3-phosphate → Phosphate + L-Inositol  (cytosol)
   Genes: SIR_RS12555
   KEGG R01187

6. ATP:D-glucose 6-phosphotransferase (rxn00216_c0), EC 2.7.1.1, 2.7.1.2
   ATP + D-Glucose ⇌ ADP + H+ + D-glucose-6-phosphate  (cytosol)
   Genes: SIR_RS14145
   KEGG R00299

Genes: SIR_RS14520, SIR_RS14515, SIR_RS18815, SIR_RS14525, SIR_RS12555, SIR_RS14145, SIR_RS14615